One subsystem of HOT1A3_Union_nogap_model_SEED_model (wosnat/HOT1A3-model), a genome-scale metabolic model of an organism or community that the file does not name: 9 reactions and 8 genes.
The model file names no subsystems; reactions are grouped by the subsystem or pathway that their identifiers have in BiGG, VMH, KEGG or MetaCyc, so a group may be only a fragment of its pathway.

1. UDP N acetylmuramoyl L alanyl D glutamate L lysine gamma ligase ADP forming, EC 6.3.2.7
   ATP + L-Lysine + UDP-N-acetylmuramoyl-L-alanyl-D-glutamate → ADP + Phosphate + H+ + UDP-N-acetylmuramoyl-L-alanyl-D-glutamyl-L-lysine  (cytosol_0)
   Genes: ACZ81_RS14585

2. UDP N acetylmuramoyl L alanyl D glutamyl L lysine alanyl D alanine ligase ADP forming, EC 6.3.2.10
   ATP + Ala-Ala + UDP-N-acetylmuramoyl-L-alanyl-D-glutamyl-L-lysine → ADP + Phosphate + H+ + UDP-N-acetylmuramoyl-L-alanyl-D-glutamyl-L-lysyl-D-alanyl-D-alanine  (cytosol_0)
   Genes: ACZ81_RS14785

3. UDP-N-acetylmuramoyl-L-alanyl-D-glutamyl-L-lysine:alanyl-D-alanine, EC 6.3.2.10
   ATP + Ala-Ala + UDP-N-acetylmuramoyl-L-alanyl-gamma-D-glutamyl-L-lysine → ADP + Phosphate + H+ + UDPMurAc(oyl-L-Ala-D-gamma-Glu-L-Lys-D-Ala-D-Ala)  (cytosol_0)
   Genes: ACZ81_RS14785

4. UDPMurAcoyl L Ala D gamma Glu L Lys D Ala D Ala undecaprenyl phosphate phospho N acetylmuramoyl pentapeptide transferase, EC 2.7.8.13
   Undecaprenylphosphate + UDPMurAc(oyl-L-Ala-D-gamma-Glu-L-Lys-D-Ala-D-Ala) ⇌ UMP + MurAc(oyl-L-Ala-D-gamma-Glu-L-Lys-D-Ala-D-Ala)-diphospho- undecaprenol  (cytosol_0)
   Genes: ACZ81_RS14780

5. UDP N acetylmuramoyl L alanyl gamma D glutamyl meso 2 6 diaminopimeloyl D alanyl D alanine undecaprenyl phosphate phospho N acetylmuramoyl pentapeptide transferase, EC 2.7.8.13
   Undecaprenylphosphate + UDP-N-acetylmuramoyl-L-alanyl-D-glutamyl-6-carboxy-L-lysyl-D-alanyl- D-alanine ⇌ UMP + Undecaprenyl-diphospho-N-acetylmuramoyl-L-alanyl-D-glutamyl-meso-2-6-diaminopimeloyl-D-alanyl-D-alanine  (cytosol_0)
   Genes: ACZ81_RS14780

6. UDP N acetyl D glucosamine undecaprenyl diphospho N acetylmuramoyl L alanyl gamma D glutamyl meso 2 6 diaminopimeloyl D alanyl D alanine 4 beta N acetylglucosaminlytransferase, EC 2.4.1.227
   UDP-N-acetylglucosamine + Undecaprenyl-diphospho-N-acetylmuramoyl-L-alanyl-D-glutamyl-meso-2-6-diaminopimeloyl-D-alanyl-D-alanine ⇌ UDP + Undecaprenyl-diphospho-N-acetylmuramoyl--N-acetylglucosamine-L-ala-D-glu-meso-2-6-diaminopimeloyl-D-ala-D-ala  (cytosol_0)
   Genes: ACZ81_RS14765

7. UDP N acetyl D glucosamine N acetyl alpha D muramyloyl L Ala gamma D Glu L Lys D Ala D Ala diphosphoundecaprenol 4 beta N acetylglucosaminlytransferase, EC 2.4.1.227
   UDP-N-acetylglucosamine + MurAc(oyl-L-Ala-D-gamma-Glu-L-Lys-D-Ala-D-Ala)-diphospho- undecaprenol ⇌ UDP + Undecaprenyl-diphospho-N-acetylmuramoyl-(N-acetylglucosamine)-L-alanyl-gamma-D-glutamyl-L-lysyl-D-alanyl-D-alanine  (cytosol_0)
   Genes: ACZ81_RS14765

8. Undecaprenyl diphospho N acetylmuramoyl N acetylglucosamine L alanyl gamma D glutamyl L lysyl D alanyl D alanine ammonia ligase ADP forming, EC 6.3.5.-
   ATP + NH3 + Undecaprenyl-diphospho-N-acetylmuramoyl-(N-acetylglucosamine)-L-alanyl-gamma-D-glutamyl-L-lysyl-D-alanyl-D-alanine → ADP + Phosphate + H+ + Undecaprenyl-diphospho-N-acetylmuramoyl-(N-acetylglucosamine)-L-alanyl-D-isoglutaminyl-L-lysyl-D-alanyl-D-alanine  (cytosol_0)
   Genes: ACZ81_RS15550

9. Undecaprenyl-diphosphate phosphohydrolase, EC 3.6.1.27
   H2O + Bactoprenyl diphosphate → Phosphate + 2 H+ + Undecaprenylphosphate  (cytosol_0)
   Genes: ACZ81_RS03305 or ACZ81_RS03085 or ACZ81_RS00860

Subsystem: Peptidoglycan biosynthesis